Organism: Saccharomyces cerevisiae
Category: Metabolic

Description:
The biosynthesis of cardiolipin (CL) begins in the endoplasmic reticulum. Glycerone phosphate interacts with an NADPH resulting in the release of NADP and glycerol 3-phosphate. Glycerol 3-phosphate reacts with glycerol-3-phosphate O-acyltransferase resulting in the release of 1-acyl-sn-glycerol 3-phosphate (lysophosphatidic acid or LysoPA). The resulting compound reacts with an acyl-CoA via lysophosphatidate acyltransferase, resulting in the release of a phosphatidic acid (PA or 1,2-diacyl-sn-glycerol 3-phosphate). Phosphatidic acid is transported to the mitochondrial outer membrane. Once in, it gets transported into the mitochondrial inner membrane. The phosphatidic acid reacts with cytidine triphosphate through a phosphatidate cytidyltransferase resulting in the release of a CDP-diacylglycerol (CDP-DG). The resulting compound reacts with a glycerol 3-phosphate through a CDP-diacylglycerol-glycerol-3-phosphate 3-phosphatidyltransferase resulting in the release of cytidine monophosphate and phosphatidylglycerophosphate (PGP). PGP reacts with phosphatidylglycerophosphatase GEP4 resulting in the release of phosphatidylglycerol (PG). PG reacts with a CDP-DG through a cardiolipin synthase resulting in the release of CL and cytidine monophosphate. Cardiolipin remodelling begins with the removal of an acyl chain to form 1-monolysocardiolipin (1-MLCL) via the lipase Cld1p. This is followed by the enzyme Taz1p transferring an acyl chain from a phospholipid (e.g. phosphatidylcholine) to reform cardiolipin.

Reactions and transport:
1. Hydrogen Ion + Glycerone phosphate + NADPH => NADP + Glycerol 3-phosphate
2. (2E)-Hexadecenoyl-CoA + Glycerol 3-phosphate => Coenzyme A + 1-palmitoylglycerol 3-phosphate; catalyst: Glycerol-3-phosphate O-acyltransferase (GPT2, SCT1)
3. Palmityl-CoA + 1-palmitoylglycerol 3-phosphate => Coenzyme A + PA(12:0/14:1(11Z)); catalyst: oleoyl-CoA: lysophosphatidate acyltransferase (LOA1, ALE1, TGL4, SLC1, TGL5)
4. Transport: PA(12:0/14:1(11Z)) [Endoplasmic Reticulum] => PA(12:0/14:1(11Z)) [Mitochondrial Outer Membrane]; transporter: ERMES COMPLEX (MMM1, MDM12, MDM10, MDM34)
5. Transport: PA(12:0/14:1(11Z)) [Mitochondrial Outer Membrane] => PA(12:0/14:1(11Z)) [Inner Membrane]; transporter: Ups1/Mdm35p heterodimer (UPS1, MDM35)
6. PA(12:0/14:1(11Z)) + Cytidine triphosphate + Hydrogen Ion => CDP-DG(12:0/14:1(11Z)) + Pyrophosphate; catalyst: Phosphatidate cytidylyltransferase (CDS1, TAM41); EC 2.7.7.41
7. CDP-DG(12:0/14:1(11Z)) + Glycerol 3-phosphate => Cytidine monophosphate + PGP(16:0/16:0) + Hydrogen Ion; catalyst: CDP-diacylglycerol--glycerol-3-phosphate 3-phosphatidyltransferase (PGS1); EC 2.7.8.5
8. Water + PGP(16:0/16:0) => PG(16:0/16:0) + Phosphate; catalyst: Phosphatidylglycerophosphatase GEP4, mitochondrial (GEP4); EC 3.1.3.27
9. CDP-DG(16:0/22:1(9Z)) + PG(16:0/16:0) => Cytidine monophosphate + Hydrogen Ion + CL(12:0/14:1(11Z)/16:0/22:1(9Z)); catalyst: Cardiolipin synthase (CMP-forming) (CRD1); EC 2.7.8.41
10. CL(12:0/14:1(11Z)/16:0/22:1(9Z)) => CL(12:0/14:1(11Z)/16:0/22:1(9Z)) (the change is not specified)
11. CL(12:0/14:1(11Z)/16:0/22:1(9Z)) => 1-MLCL(0:0/16:0/16:0/16:0); catalyst: lipase Cldp1 (CENPK1137D_3078)
12. 1-MLCL(0:0/16:0/16:0/16:0) => 2-MLCL(16:0/16:0/16:0/0:0)
13. 2-MLCL(16:0/16:0/16:0/0:0) => 2-MLCL(16:0/16:0/16:0/0:0) (the change is not specified)
14. 2-MLCL(16:0/16:0/16:0/0:0) => CL(12:0/14:1(11Z)/16:0/22:1(9Z)); catalyst: transacylase Taz1p (CENPK1137D_1833)

Proteins:
Glycerol-3-phosphate O-acyltransferase 2 (GPT2, P36148); Glycerol-3-phosphate O-acyltransferase 1 (SCT1, P32784); acyl-CoA:lyso-phospholipid acyltransferase (ALE1, Q08548); Probable 1-acyl-sn-glycerol-3-phosphate acyltransferase (SLC1, P33333); Lipase 4 (TGL4, P36165); Lysophosphatidic acid:oleoyl-CoA acyltransferase 1 (LOA1, Q06508); Lipase 5 (TGL5, Q12043); CDP-diacylglycerol--glycerol-3-phosphate 3-phosphatidyltransferase (PGS1, P25578); Phosphatidate cytidylyltransferase, mitochondrial (TAM41, P53230); Phosphatidylglycerophosphatase GEP4, mitochondrial (GEP4, P38812); Protein UPS1, mitochondrial (UPS1, Q05776); Mitochondrial distribution and morphology protein 34 (MDM34, P53083); Phosphatidate cytidylyltransferase (CDS1, P38221); Mitochondrial distribution and morphology protein 35 (MDM35, O60200); Maintenance of mitochondrial morphology protein 1 (MMM1, P41800); Mitochondrial distribution and morphology protein 10 (MDM10, P18409); Mitochondrial distribution and morphology protein 12 (MDM12, Q92328); Cardiolipin synthase (CMP-forming) (CRD1, Q07560); lipase Cldp1 (CENPK1137D_3078, N1P9W4); transacylase Taz1p (CENPK1137D_1833, N1NWI7)

Metabolites:
(2E)-Hexadecenoyl-CoA; 1-MLCL(0:0/16:0/16:0/16:0); 1-palmitoylglycerol 3-phosphate; 2-MLCL(16:0/16:0/16:0/0:0); CDP-DG(12:0/14:1(11Z)); CDP-DG(16:0/22:1(9Z)); CL(12:0/14:1(11Z)/16:0/22:1(9Z)); Coenzyme A; Cytidine monophosphate; Cytidine triphosphate; Glycerol 3-phosphate; Glycerone phosphate; Hydrogen Ion; NADP; NADPH; PA(12:0/14:1(11Z)); PG(16:0/16:0); PGP(16:0/16:0); Palmityl-CoA; Phosphate; Pyrophosphate; Water

Pathway: Cardiolipin Biosynthesis CL(12:0/14:1(11Z)/16:0/22:1(9Z)) (SMP0005627, PW006425)